AGORA2 Bacillus atrophaeus 1013 1: Vitamin B12 metabolism
Organism: Bacillus atrophaeus 1013 1
13 reactions and 11 genes.

1. adenosylcobinamide amidohydrolase (ADCOBASr), EC 3.5.1.90
   adenosyl-cobyric acid + 1-Aminopropan-2-ol <-> Adenosyl cobinamide + Water  (cytosol)
   Genes: BATR131_RS07855
   MetaNetX MNXR81558

2. Adenosyl cobinamide kinase (ADOCBIK), EC 2.7.1.156
   Adenosyl cobinamide + ATP -> Adenosyl cobinamide phosphate + ADP + proton  (cytosol)
   Genes: BATR131_RS18460 or WP_013390617.1
   MetaNetX MNXR81559

3. Adenosyl cobinamide phosphate guanyltransferase (ACBIPGT), EC 2.7.1.156
   Adenosyl cobinamide phosphate + GTP + proton -> Adenosine-GDP-cobinamide + Diphosphate  (cytosol)
   MetaNetX MNXR356

4. Adenosylcobalamin 5-phosphate synthase (ADOCBLS), EC 3.1.3.73
   Adenosine-GDP-cobinamide + N1-(alpha-D-ribosyl)-5,6-dimethylbenzimidazole -> Adenosylcobalamin + GMP + proton  (cytosol)
   MetaNetX MNXR81563

5. Adenosyl cobinamide kinase (GTP) (ADOCBIK2), EC 2.7.1.156
   Adenosyl cobinamide + GTP -> Adenosyl cobinamide phosphate + GDP + proton  (cytosol)
   Genes: BATR131_RS18460 or WP_013390617.1
   MetaNetX MNXR85460

6. Cobinamide adenyltransferase (CBIAT), EC 2.5.1.17
   ATP + Cobinamide + proton <-> Adenosyl cobinamide + triphosphate(5-)  (cytosol)
   MetaNetX MNXR81868

7. Oxygen Independent coproporphyrinogen-III oxidase (CPPPGO2), EC 1.3.99.22
   2 S-Adenosyl-L-methionine + Coproporphyrinogen III -> 2 Carbon dioxide + 2 5-Deoxyadenosine + 2 L-methionine + Protoporphyrinogen IX  (cytosol)
   Genes: BATR131_RS00170
   MetaNetX MNXR1273

8. cob(I)yrinic acid a,c-diamide adenosyltransferase (CYRDAAT), EC 2.5.1.17
   ATP + Cob(I)yrinate a,c diamide + proton -> Adenosyl cobyrinate diamide + triphosphate(5-)  (cytosol)
   Genes: 723888.3.1667_31.peg
   MetaNetX MNXR82082

9. alpha-ribazole 5-phosphate phosphatase (RZ5PP), EC 3.1.3.-
   N1-(5-Phospho-alpha-D-ribosyl)-5,6-dimethylbenzimidazole + Water -> hydrogenphosphate + N1-(alpha-D-ribosyl)-5,6-dimethylbenzimidazole  (cytosol)
   MetaNetX MNXR4671

10. S adenosyl L methionine uroporphyrinogen III C methyltransferase (UPP3MT3)
   S-Adenosyl-L-methionine + Uroporphyrinogen III <-> S-Adenosyl-L-homocysteine + proton + Precorrin 1  (cytosol)
   Genes: BATR131_RS01900 or BATR131_RS05685
   MetaNetX MNXR5475

11. S adenosyl L methionine precorrin 1 C methyltransferase (P1CM)
   S-Adenosyl-L-methionine + Precorrin 1 <-> S-Adenosyl-L-homocysteine + dihydrosirohydrochlorin  (cytosol)
   Genes: BATR131_RS05685 or BATR131_RS01900
   MetaNetX MNXR6043

12. sirohydrochlorin dehydrogenase (NAD) (SHCHD2), EC 1.3.1.76, 2.1.1.107
   dihydrosirohydrochlorin + Nicotinamide adenine dinucleotide -> proton + Nicotinamide adenine dinucleotide - reduced + sirohydrochlorin  (cytosol)
   Genes: 723888.3.1199_2.peg or 723888.3.1201_1.peg or 723888.3.380_2.peg
   MetaNetX MNXR69898

13. sirohydrochlorin ferrochelatase (SHCHF), EC 2.1.1.107, 1.3.1.76, 4.99.1.4
   Fe2+ + sirohydrochlorin -> 3 proton + Siroheme  (cytosol)
   Genes: WP_003329007.1
   MetaNetX MNXR69900

Genes: BATR131_RS07855, BATR131_RS18460, WP_013390617.1, BATR131_RS00170, 723888.3.1667_31.peg, BATR131_RS05685, BATR131_RS01900, 723888.3.1199_2.peg, 723888.3.1201_1.peg, 723888.3.380_2.peg, WP_003329007.1